AGORA 1.03 Bacteroides caccae ATCC 43185: Terpenoid backbone biosynthesis
Organism: Bacteroides caccae ATCC 43185
10 reactions and 8 genes.

reaction | equation | compartment | EC | gene rule | PMID
DXPS: 1-deoxy-D-xylulose 5-phosphate synthase | Glyceraldehyde 3-phosphate + H+ + pyruvate → CO2 + 1-deoxy-D-xylulose 5-phosphate | cytosol | 2.2.1.7 | 411901.7.peg.1621 or 411901.7.peg.2323 | -
DXPRIr: 1-deoxy-D-xylulose reductoisomerase, reversible | 1-deoxy-D-xylulose 5-phosphate + H+ + NADPH ⇌ 2-C-methyl-D-erythritol 4-phosphate + NADP+ | cytosol | - | 411901.7.peg.3549 | -
MEPCT: 2-C-methyl-D-erythritol 4-phosphate cytidylyltransferase | 2-C-methyl-D-erythritol 4-phosphate + CTP + H+ → 4-(cytidine 5-diphospho)-2-C-methyl-D-erythritol + Diphosphate | cytosol | 2.7.7.60 | 411901.7.peg.3217 | -
CDPMEK: 4-(cytidine 5-diphospho)-2-C-methyl-D-erythritol kinase | 4-(cytidine 5-diphospho)-2-C-methyl-D-erythritol + ATP → 2-phospho-4-(cytidine 5-diphospho)-2-C-methyl-D-erythritol + ADP + H+ | cytosol | 2.7.1.148 | 411901.7.peg.825 | -
MECDPS: 2-C-methyl-D-erythritol 2,4-cyclodiphosphate synthase | 2-phospho-4-(cytidine 5-diphospho)-2-C-methyl-D-erythritol → 2-C-methyl-D-erythritol 2,4-cyclodiphosphate + CMP | cytosol | 4.6.1.12 | 411901.7.peg.3188 | -
MECDPDH2: 2C-methyl-D-erythritol 2,4 cyclodiphosphate dehydratase | 2-C-methyl-D-erythritol 2,4-cyclodiphosphate + NADH → 1-hydroxy-2-methyl-2-(E)-butenyl 4-diphosphate + H2O + NAD+ | cytosol | - | 411901.7.peg.305 | -
DMPPS: 1-hydroxy-2-methyl-2-(E)-butenyl 4-diphosphate reductase (dmpp) | 1-hydroxy-2-methyl-2-(E)-butenyl 4-diphosphate + H+ + NADH → Dimethylallyl diphosphate + H2O + NAD+ | cytosol | 1.17.1.2 | 411901.7.peg.2971 | -
DMPPS2r: 4-hydroxy-3-methylbut-2-enyl diphosphate reductase (NADP), reversible | 1-hydroxy-2-methyl-2-(E)-butenyl 4-diphosphate + H+ + NADPH ⇌ Dimethylallyl diphosphate + H2O + NADP+ | cytosol | - | 411901.7.peg.2971 | -
IPDPS: 1-hydroxy-2-methyl-2-(E)-butenyl 4-diphosphate reductase (ipdp) | 1-hydroxy-2-methyl-2-(E)-butenyl 4-diphosphate + H+ + NADH → H2O + Isopentenyl diphosphate + NAD+ | cytosol | 1.17.1.2 | 411901.7.peg.2971 | -
IPDPS2: isopentenyl-diphosphateNAD(P)+ oxidoreductase | 1-hydroxy-2-methyl-2-(E)-butenyl 4-diphosphate + H+ + NADPH → H2O + Isopentenyl diphosphate + NADP+ | cytosol | - | 411901.7.peg.2971 | -

Genes: 411901.7.peg.825, 411901.7.peg.2971, 411901.7.peg.3549, 411901.7.peg.1621, 411901.7.peg.2323, 411901.7.peg.305, 411901.7.peg.3188, 411901.7.peg.3217